Pathway: Biosynthesis of cofactors - Altererythrobacter epoxidivorans
KEGG pathway aep01240
Organism: Altererythrobacter epoxidivorans (Prokaryotes > Bacteria > Alphaproteobacteria > Altererythrobacter)
The steps and any description are KEGG's general ones. This genome's genes are matched to them by orthology.
Class: Pathway map

Tetrahydrofolate biosynthesis, GTP => THF (module M00126, complete in this genome)
(1) GTP => Formamidopyrimidine nucleoside triphosphate. GTP + H2O <=> Formamidopyrimidine nucleoside triphosphate (R00428, EC 3.5.4.16). Catalysed by GTP cyclohydrolase IA: AMC99_00943.
(2) Formamidopyrimidine nucleoside triphosphate => 2,5-Diaminopyrimidine nucleoside triphosphate. Formamidopyrimidine nucleoside triphosphate + H2O <=> 2,5-Diaminopyrimidine nucleoside triphosphate + Formate (R05046, EC 3.5.4.16). Catalysed by GTP cyclohydrolase IA: AMC99_00943.
(3) 2,5-Diaminopyrimidine nucleoside triphosphate <=> 2,5-Diamino-6-(5'-triphosphoryl-3',4'-trihydroxy-2'-oxopentyl)-amino-4-oxopyrimidine (R05048, EC 3.5.4.16). Catalysed by GTP cyclohydrolase IA: AMC99_00943.
(4) 2,5-Diamino-6-(5'-triphosphoryl-3',4'-trihydroxy-2'-oxopentyl)-amino-4-oxopyrimidine => 7,8-Dihydroneopterin 3'-triphosphate. 7,8-Dihydroneopterin 3'-triphosphate + H2O <=> 2,5-Diamino-6-(5'-triphosphoryl-3',4'-trihydroxy-2'-oxopentyl)-amino-4-oxopyrimidine (R04639, EC 3.5.4.16). Catalysed by GTP cyclohydrolase IA: AMC99_00943.
(5) 7,8-Dihydroneopterin 3'-triphosphate => Dihydroneopterin phosphate. Reaction R04638. No gene is listed for this step.
(6) Dihydroneopterin phosphate => 7,8-Dihydroneopterin. Reaction R04621. No gene is listed for this step.
* Alternative to steps 5-6: 7,8-Dihydroneopterin 3'-triphosphate => 7,8-Dihydroneopterin. 7,8-Dihydroneopterin 3'-triphosphate + 3 H2O <=> 7,8-Dihydroneopterin + 3 Orthophosphate (R04620, EC 3.1.3.1). Catalysed by alkaline phosphatase: AMC99_02348; alkaline phosphatase D: AMC99_02414.
(7) 7,8-Dihydroneopterin => 6-(Hydroxymethyl)-7,8-dihydropterin. 7,8-Dihydroneopterin <=> Glycolaldehyde + 6-(Hydroxymethyl)-7,8-dihydropterin (R03504, EC 4.1.2.25). Catalysed by 7,8-dihydroneopterin aldolase/epimerase/oxygenase: AMC99_00575.
(8) 6-(Hydroxymethyl)-7,8-dihydropterin => 6-Hydroxymethyl-7,8-dihydropterin diphosphate. ATP + 6-(Hydroxymethyl)-7,8-dihydropterin <=> AMP + 6-Hydroxymethyl-7,8-dihydropterin diphosphate (R03503, EC 2.7.6.3). Catalysed by 2-amino-4-hydroxy-6-hydroxymethyldihydropteridine diphosphokinase: AMC99_02225.
(9) From the product of step 7: 6-(Hydroxymethyl)-7,8-dihydropterin => Dihydropteroate. 6-(Hydroxymethyl)-7,8-dihydropterin + 4-Aminobenzoate <=> Dihydropteroate + H2O (R03066, EC 2.5.1.15). Catalysed by dihydropteroate synthase: AMC99_01753.
(10) From the product of step 8: 6-Hydroxymethyl-7,8-dihydropterin diphosphate => Dihydropteroate. 6-Hydroxymethyl-7,8-dihydropterin diphosphate + 4-Aminobenzoate <=> Diphosphate + Dihydropteroate (R03067, EC 2.5.1.15). Catalysed by dihydropteroate synthase: AMC99_01753.
(11) Dihydropteroate => Dihydrofolate. ATP + Dihydropteroate + L-Glutamate <=> ADP + Orthophosphate + Dihydrofolate (R02237, EC 6.3.2.12, 6.3.2.17). Catalysed by dihydrofolate synthase / folylpolyglutamate synthase: AMC99_01445.
(12) Dihydrofolate <=> Tetrahydrofolate. Tetrahydrofolate + NAD+ <=> Dihydrofolate + NADH + H+ (R00936, EC 1.5.1.3). Catalysed by dihydrofolate reductase: AMC99_02649. Alternatively: Tetrahydrofolate + NADP+ <=> Dihydrofolate + NADPH + H+ (R00939, EC 1.5.1.3). Catalysed by dihydrofolate reductase: AMC99_02649.

Pyrimidine ribonucleotide biosynthesis, UMP => UDP/UTP,CDP/CTP (module M00052, complete in this genome)
(1) UMP <=> UDP. ATP + UMP <=> ADP + UDP (R00158, EC 2.7.4.22). Catalysed by uridylate kinase: AMC99_00686.
(2) UDP <=> UTP. ATP + UDP <=> ADP + UTP (R00156, EC 2.7.4.6). Catalysed by nucleoside-diphosphate kinase: AMC99_00868.
(3) UTP => CTP. ATP + UTP + Ammonia <=> ADP + Orthophosphate + CTP (R00571, EC 6.3.4.2). Catalysed by CTP synthase: AMC99_01220. Alternatively: ATP + UTP + L-Glutamine + H2O <=> ADP + Orthophosphate + CTP + L-Glutamate (R00573, EC 6.3.4.2). Catalysed by CTP synthase: AMC99_01220.
(4) CTP <=> CDP. ATP + CDP <=> ADP + CTP (R00570, EC 2.7.4.6). Catalysed by nucleoside-diphosphate kinase: AMC99_00868.

NAD biosynthesis, aspartate => quinolinate => NAD (module M00115, complete in this genome)
(1) L-Aspartate => Iminoaspartate. L-Aspartate + Oxygen <=> Iminoaspartate + Hydrogen peroxide (R00481, EC 1.4.3.16). Catalysed by L-aspartate oxidase: AMC99_02291.
(2) Iminoaspartate => Quinolinate. Quinolinate + 2 H2O + Orthophosphate <=> Iminoaspartate + Glycerone phosphate (R04292, EC 2.5.1.72). Catalysed by quinolinate synthase: AMC99_02051.
(3) Quinolinate => Nicotinate D-ribonucleotide. Nicotinate D-ribonucleotide + Diphosphate + CO2 <=> Quinolinate + 5-Phospho-alpha-D-ribose 1-diphosphate (R03348, EC 2.4.2.19). Catalysed by nicotinate-nucleotide pyrophosphorylase (carboxylating): AMC99_02474.
(4) Nicotinate D-ribonucleotide => Deamino-NAD+. ATP + Nicotinate D-ribonucleotide <=> Diphosphate + Deamino-NAD+ (R03005, EC 2.7.7.18). Catalysed by nicotinate-nucleotide adenylyltransferase: AMC99_02588.
(5) Deamino-NAD+ => NAD+. ATP + Deamino-NAD+ + L-Glutamine + H2O <=> AMP + Diphosphate + NAD+ + L-Glutamate (R00257, EC 6.3.5.1). Catalysed by NAD+ synthase (glutamine-hydrolysing): AMC99_01593.

Coenzyme A biosynthesis, pantothenate => CoA (module M00120, complete in this genome)
(1) Pantothenate => D-4'-Phosphopantothenate. ATP + Pantothenate <=> ADP + D-4'-Phosphopantothenate (R03018, EC 2.7.1.33). Catalysed by type III pantothenate kinase: AMC99_01244.
(2) D-4'-Phosphopantothenate => (R)-4'-Phosphopantothenoyl-L-cysteine. CTP + D-4'-Phosphopantothenate + L-Cysteine <=> CMP + Diphosphate + (R)-4'-Phosphopantothenoyl-L-cysteine (R04231, EC 6.3.2.5). Catalysed by phosphopantothenoylcysteine decarboxylase / phosphopantothenate---cysteine ligase: AMC99_00245.
(3) (R)-4'-Phosphopantothenoyl-L-cysteine => Pantetheine 4'-phosphate. (R)-4'-Phosphopantothenoyl-L-cysteine <=> Pantetheine 4'-phosphate + CO2 (R03269, EC 4.1.1.36). Catalysed by phosphopantothenoylcysteine decarboxylase / phosphopantothenate---cysteine ligase: AMC99_00245.
(4) Pantetheine 4'-phosphate => Dephospho-CoA. ATP + Pantetheine 4'-phosphate <=> Diphosphate + Dephospho-CoA (R03035, EC 2.7.7.3). Catalysed by pantetheine-phosphate adenylyltransferase: AMC99_01058.
(5) Dephospho-CoA => CoA. ATP + Dephospho-CoA <=> ADP + CoA (R00130, EC 2.7.1.24). Catalysed by dephospho-CoA kinase: AMC99_02538.

Molybdenum cofactor biosynthesis, GTP => molybdenum cofactor (module M00880, complete in this genome)
(1) GTP => (8S)-3',8-Cyclo-7,8-dihydroguanosine 5'-triphosphate. GTP + S-Adenosyl-L-methionine + Reduced acceptor <=> (8S)-3',8-Cyclo-7,8-dihydroguanosine 5'-triphosphate + 5'-Deoxyadenosine + L-Methionine + Acceptor (R09394, EC 4.1.99.22). Catalysed by GTP 3',8-cyclase: AMC99_00134, AMC99_00577.
(2) (8S)-3',8-Cyclo-7,8-dihydroguanosine 5'-triphosphate => Precursor Z. (8S)-3',8-Cyclo-7,8-dihydroguanosine 5'-triphosphate + H2O <=> Precursor Z + Diphosphate (R11372, EC 4.6.1.17). Catalysed by cyclic pyranopterin monophosphate synthase: AMC99_01230.
(3) Precursor Z => Molybdopterin. Precursor Z + 2 Thiocarboxy-[sulfur-carrier protein] <=> Molybdopterin + 2 Sulfur-carrier protein (R09395, EC 2.8.1.12). Catalysed by molybdopterin synthase catalytic subunit: AMC99_00136, AMC99_00579.
(4) Molybdopterin => Adenylated molybdopterin. ATP + Molybdopterin <=> Diphosphate + Adenylated molybdopterin (R09726, EC 2.7.7.75). Catalysed by molybdopterin adenylyltransferase: AMC99_00137, AMC99_01316.
(5) Adenylated molybdopterin => Molybdoenzyme molybdenum cofactor. Adenylated molybdopterin + Molybdate <=> Molybdoenzyme molybdenum cofactor + AMP + H2O (R09735, EC 2.10.1.1). Catalysed by molybdopterin molybdotransferase: AMC99_00138, AMC99_01231.

Adenine ribonucleotide biosynthesis, IMP => ADP,ATP (module M00049, complete in this genome)
(1) IMP => N6-(1,2-Dicarboxyethyl)-AMP. GTP + IMP + L-Aspartate <=> GDP + Orthophosphate + N6-(1,2-Dicarboxyethyl)-AMP (R01135, EC 6.3.4.4). Catalysed by adenylosuccinate synthase: AMC99_01803.
(2) N6-(1,2-Dicarboxyethyl)-AMP => AMP. N6-(1,2-Dicarboxyethyl)-AMP <=> Fumarate + AMP (R01083, EC 4.3.2.2). Catalysed by adenylosuccinate lyase: AMC99_01437.
(3) AMP => ADP. ATP + AMP <=> 2 ADP (R00127, EC 2.7.4.3). Catalysed by adenylate kinase: AMC99_01524.
(4) ADP => ATP. ATP + NDP <=> ADP + Nucleoside triphosphate (R00331, EC 2.7.4.6). Catalysed by nucleoside-diphosphate kinase: AMC99_00868.

Lipoic acid biosynthesis, plants and bacteria, octanoyl-ACP => dihydrolipoyl-E2/H (module M00881, complete in this genome)
(1) Octanoyl-[acp] => [Lipoyl-carrier protein E2]-N6-octanoyl-L-lysine. Octanoyl-[acp] + Lipoyl-carrier protein E2 <=> [Lipoyl-carrier protein E2]-N6-octanoyl-L-lysine + Acyl-carrier protein (R12427, EC 2.3.1.181). Catalysed by lipoyl(octanoyl) transferase: AMC99_02058.
(2) [Lipoyl-carrier protein E2]-N6-octanoyl-L-lysine => Enzyme N6-(dihydrolipoyl)lysine. [Lipoyl-carrier protein E2]-N6-octanoyl-L-lysine + [Fe-S] cluster scaffold protein carrying a [4Fe-4S]2+ cluster + 2 S-Adenosyl-L-methionine + 2 Reduced [2Fe-2S] ferredoxin + 8 H+ <=> Enzyme N6-(dihydrolipoyl)lysine + [Fe-S] cluster scaffold protein + 2 Hydrogen sulfide + 4 Fe2+ + 2 L-Methionine + 2 5'-Deoxyadenosine + 2 Oxidized [2Fe-2S] ferredoxin (R12423, EC 2.8.1.8). Catalysed by lipoyl synthase: AMC99_01196.
(3) From the substrate of step 1: Octanoyl-[acp] => [Glycine cleavage system H]-N6-octanoyl-L-lysine. Octanoyl-[acp] + Glycine cleavage system H <=> [Glycine cleavage system H]-N6-octanoyl-L-lysine + Acyl-carrier protein (R12428, EC 2.3.1.181). Catalysed by lipoyl(octanoyl) transferase: AMC99_02058.
(4) [Glycine cleavage system H]-N6-octanoyl-L-lysine => Dihydrolipoylprotein. [Glycine cleavage system H]-N6-octanoyl-L-lysine + [Fe-S] cluster scaffold protein carrying a [4Fe-4S]2+ cluster + 2 S-Adenosyl-L-methionine + 2 Reduced [2Fe-2S] ferredoxin + 8 H+ <=> Dihydrolipoylprotein + [Fe-S] cluster scaffold protein + 2 Hydrogen sulfide + 4 Fe2+ + 2 L-Methionine + 2 5'-Deoxyadenosine + 2 Oxidized [2Fe-2S] ferredoxin (R12424, EC 2.8.1.8). Catalysed by lipoyl synthase: AMC99_01196.

Glutathione biosynthesis, glutamate => glutathione (module M00118, complete in this genome)
(1) L-Glutamate => gamma-L-Glutamyl-L-cysteine. ATP + L-Glutamate + L-Cysteine <=> ADP + Orthophosphate + gamma-L-Glutamyl-L-cysteine (R00894, EC 6.3.2.2). Catalysed by glutamate---cysteine ligase: AMC99_00601.
(2) gamma-L-Glutamyl-L-cysteine => Glutathione. ATP + gamma-L-Glutamyl-L-cysteine + Glycine <=> ADP + Orthophosphate + Glutathione (R00497, EC 6.3.2.3). Catalysed by glutathione synthase: AMC99_01145.

Heme biosynthesis, plants and bacteria, glutamate => heme (module M00121, partly present)
(1) L-Glutamate => L-Glutamyl-tRNA(Glu). tRNA(Glu) + L-Glutamate + ATP <=> L-Glutamyl-tRNA(Glu) + Diphosphate + AMP (R05578, EC 6.1.1.17). Catalysed by glutamyl-tRNA synthetase: AMC99_01234, AMC99_02811.
(2) L-Glutamyl-tRNA(Glu) => (S)-4-Amino-5-oxopentanoate. Reaction R04109. No gene is listed for this step.
(3) (S)-4-Amino-5-oxopentanoate => 5-Aminolevulinate. Reaction R02272. No gene is listed for this step.
(4) 5-Aminolevulinate => Porphobilinogen. 2 5-Aminolevulinate <=> Porphobilinogen + 2 H2O (R00036, EC 4.2.1.24). Catalysed by porphobilinogen synthase: AMC99_02570.
(5) Porphobilinogen => Hydroxymethylbilane. 4 Porphobilinogen + H2O <=> Hydroxymethylbilane + 4 Ammonia (R00084, EC 2.5.1.61). Catalysed by hydroxymethylbilane synthase: AMC99_00816.
(6) Hydroxymethylbilane => Uroporphyrinogen III. Hydroxymethylbilane <=> Uroporphyrinogen III + H2O (R03165, EC 4.2.1.75). Catalysed by uroporphyrinogen-III synthase: AMC99_00817.
(7) Uroporphyrinogen III => Coproporphyrinogen III. Uroporphyrinogen III <=> Coproporphyrinogen III + 4 CO2 (R03197, EC 4.1.1.37). Catalysed by uroporphyrinogen decarboxylase: AMC99_02542.
(8) Coproporphyrinogen III => Protoporphyrinogen IX. Coproporphyrinogen III + Oxygen <=> Protoporphyrinogen IX + 2 CO2 + 2 H2O (R03220, EC 1.3.3.3). Catalysed by coproporphyrinogen III oxidase: AMC99_00451. Alternatively: Coproporphyrinogen III + 2 S-Adenosyl-L-methionine <=> Protoporphyrinogen IX + 2 CO2 + 2 L-Methionine + 2 5'-Deoxyadenosine (R06895, EC 1.3.98.3). Catalysed by oxygen-independent coproporphyrinogen III oxidase: AMC99_00350.
(9) Protoporphyrinogen IX => Protoporphyrin. Protoporphyrinogen IX + 3 Acceptor <=> Protoporphyrin + 3 Reduced acceptor (R12605, EC 1.3.99.-). Catalysed by protoporphyrinogen IX oxidase: AMC99_02543.
(10) Protoporphyrin => Heme. Protoporphyrin + Fe2+ <=> Heme + 2 H+ (R00310, EC 4.98.1.1). Catalysed by protoporphyrin/coproporphyrin ferrochelatase: AMC99_02235.

Riboflavin biosynthesis, plants and bacteria, GTP => riboflavin/FMN/FAD (module M00125, partly present)
(1) GTP => 2,5-Diamino-6-(5-phospho-D-ribosylamino)pyrimidin-4(3H)-one. GTP + 4 H2O <=> Formate + 2,5-Diamino-6-(5-phospho-D-ribosylamino)pyrimidin-4(3H)-one + 2 Orthophosphate (R00425, EC 3.5.4.25). Catalysed by GTP cyclohydrolase II: AMC99_02350; 3,4-dihydroxy 2-butanone 4-phosphate synthase / GTP cyclohydrolase II: AMC99_01092.
(2) 2,5-Diamino-6-(5-phospho-D-ribosylamino)pyrimidin-4(3H)-one => 5-Amino-6-(5'-phosphoribosylamino)uracil. 2,5-Diamino-6-(5-phospho-D-ribosylamino)pyrimidin-4(3H)-one + H2O <=> 5-Amino-6-(5'-phosphoribosylamino)uracil + Ammonia (R03459, EC 3.5.4.26). Catalysed by diaminohydroxyphosphoribosylaminopyrimidine deaminase / 5-amino-6-(5-phosphoribosylamino)uracil reductase: AMC99_02143.
(3) 5-Amino-6-(5'-phosphoribosylamino)uracil => 5-Amino-6-(5'-phospho-D-ribitylamino)uracil. 5-Amino-6-(5'-phospho-D-ribitylamino)uracil + NADP+ <=> 5-Amino-6-(5'-phosphoribosylamino)uracil + NADPH + H+ (R03458, EC 1.1.1.193). Catalysed by diaminohydroxyphosphoribosylaminopyrimidine deaminase / 5-amino-6-(5-phosphoribosylamino)uracil reductase: AMC99_02143.
(4) 5-Amino-6-(5'-phospho-D-ribitylamino)uracil => 5-Amino-6-(1-D-ribitylamino)uracil. Reaction R07280. No gene is listed for this step.
(5) New starting compound: D-Ribulose 5-phosphate => L-3,4-Dihydroxybutan-2-one 4-phosphate. D-Ribulose 5-phosphate <=> L-3,4-Dihydroxybutan-2-one 4-phosphate + Formate (R07281, EC 4.1.99.12). Catalysed by 3,4-dihydroxy 2-butanone 4-phosphate synthase / GTP cyclohydrolase II: AMC99_01092.
(6) 5-Amino-6-(1-D-ribitylamino)uracil + L-3,4-Dihydroxybutan-2-one 4-phosphate => 6,7-Dimethyl-8-(D-ribityl)lumazine. 5-Amino-6-(1-D-ribitylamino)uracil + L-3,4-Dihydroxybutan-2-one 4-phosphate <=> 6,7-Dimethyl-8-(D-ribityl)lumazine + 2 H2O + Orthophosphate (R04457, EC 2.5.1.78). Catalysed by 6,7-dimethyl-8-ribityllumazine synthase: AMC99_01091.
(7) 6,7-Dimethyl-8-(D-ribityl)lumazine => Riboflavin. 2 6,7-Dimethyl-8-(D-ribityl)lumazine <=> Riboflavin + 5-Amino-6-(1-D-ribitylamino)uracil (R00066, EC 2.5.1.9). Catalysed by riboflavin synthase: AMC99_02144.
(8) Riboflavin => FMN. ATP + Riboflavin <=> ADP + FMN (R00549, EC 2.7.1.26). Catalysed by riboflavin kinase / FMN adenylyltransferase: AMC99_02647.
(9) FMN => FAD. ATP + FMN <=> Diphosphate + FAD (R00161, EC 2.7.7.2). Catalysed by riboflavin kinase / FMN adenylyltransferase: AMC99_02647.

Pimeloyl-ACP biosynthesis, BioC-BioH pathway, malonyl-ACP => pimeloyl-ACP (module M00572, partly present)
(1) Malonyl-[acyl-carrier protein] => Malonyl-[acp] methyl ester. Reaction R09543. No gene is listed for this step.
(2) Malonyl-[acp] methyl ester => 3-Ketoglutaryl-[acp] methyl ester. Malonyl-[acp] methyl ester + Malonyl-[acyl-carrier protein] <=> 3-Ketoglutaryl-[acp] methyl ester + CO2 + Acyl-carrier protein (R10115, EC 2.3.1.179). Catalysed by 3-oxoacyl-[acyl-carrier-protein] synthase II: AMC99_00726.
(3) 3-Ketoglutaryl-[acp] methyl ester => 3-Hydroxyglutaryl-[acp] methyl ester. 3-Ketoglutaryl-[acp] methyl ester + NADPH + H+ <=> 3-Hydroxyglutaryl-[acp] methyl ester + NADP+ (R10116, EC 1.1.1.100). Catalysed by 3-oxoacyl-[acyl-carrier protein] reductase: AMC99_01356, AMC99_01384, AMC99_01395, AMC99_01717, AMC99_02096.
(4) 3-Hydroxyglutaryl-[acp] methyl ester => Enoylglutaryl-[acp] methyl ester. 3-Hydroxyglutaryl-[acp] methyl ester <=> Enoylglutaryl-[acp] methyl ester + H2O (R10117, EC 4.2.1.59). Catalysed by 3-hydroxyacyl-[acyl-carrier-protein] dehydratase: AMC99_00694.
(5) Enoylglutaryl-[acp] methyl ester => Glutaryl-[acp] methyl ester. Enoylglutaryl-[acp] methyl ester + NADPH + H+ <=> Glutaryl-[acp] methyl ester + NADP+ (R10118, EC 1.3.1.10). Catalysed by enoyl-[acyl-carrier protein] reductase I: AMC99_02619.
(6) Glutaryl-[acp] methyl ester => 3-Ketopimeloyl-[acp] methyl ester. Glutaryl-[acp] methyl ester + Malonyl-[acyl-carrier protein] <=> 3-Ketopimeloyl-[acp] methyl ester + CO2 + Acyl-carrier protein (R10119, EC 2.3.1.179). Catalysed by 3-oxoacyl-[acyl-carrier-protein] synthase II: AMC99_00726.
(7) 3-Ketopimeloyl-[acp] methyl ester => 3-Hydroxypimeloyl-[acp] methyl ester. 3-Ketopimeloyl-[acp] methyl ester + NADPH + H+ <=> 3-Hydroxypimeloyl-[acp] methyl ester + NADP+ (R10120, EC 1.1.1.100). Catalysed by 3-oxoacyl-[acyl-carrier protein] reductase: AMC99_01356, AMC99_01384, AMC99_01395, AMC99_01717, AMC99_02096.
(8) 3-Hydroxypimeloyl-[acp] methyl ester => Enoylpimeloyl-[acp] methyl ester. 3-Hydroxypimeloyl-[acp] methyl ester <=> Enoylpimeloyl-[acp] methyl ester + H2O (R10121, EC 4.2.1.59). Catalysed by 3-hydroxyacyl-[acyl-carrier-protein] dehydratase: AMC99_00694.
(9) Enoylpimeloyl-[acp] methyl ester => Pimeloyl-[acyl-carrier protein] methyl ester. Enoylpimeloyl-[acp] methyl ester + NADPH + H+ <=> Pimeloyl-[acyl-carrier protein] methyl ester + NADP+ (R10122, EC 1.3.1.10). Catalysed by enoyl-[acyl-carrier protein] reductase I: AMC99_02619.
(10) Pimeloyl-[acyl-carrier protein] methyl ester => Pimeloyl-[acyl-carrier protein]. Reaction R09725. No gene is listed for this step.

De novo pyrimidine biosynthesis, glutamine (+ PRPP) => UMP (module M00051, partly present)
(1) L-Glutamine => Carbamoyl phosphate. 2 ATP + L-Glutamine + HCO3- + H2O <=> 2 ADP + Orthophosphate + L-Glutamate + Carbamoyl phosphate (R00575, EC 6.3.5.5). Catalysed by carbamoyl-phosphate synthase large subunit: AMC99_01080; carbamoyl-phosphate synthase small subunit: AMC99_01079.
(2) Carbamoyl phosphate => N-Carbamoyl-L-aspartate. Carbamoyl phosphate + L-Aspartate <=> Orthophosphate + N-Carbamoyl-L-aspartate (R01397, EC 2.1.3.2). Catalysed by aspartate carbamoyltransferase catalytic subunit: AMC99_02017.
(3) N-Carbamoyl-L-aspartate => (S)-Dihydroorotate. (S)-Dihydroorotate + H2O <=> N-Carbamoyl-L-aspartate (R01993, EC 3.5.2.3). Catalysed by dihydroorotase: AMC99_00589, AMC99_02016.
(4) (S)-Dihydroorotate => Orotate. (S)-Dihydroorotate + Quinone <=> Orotate + Hydroquinone (R01868, EC 1.3.5.2). Catalysed by dihydroorotate dehydrogenase: AMC99_02504.
(5) Orotate + 5-Phospho-alpha-D-ribose 1-diphosphate => Orotidine 5'-phosphate. Orotidine 5'-phosphate + Diphosphate <=> Orotate + 5-Phospho-alpha-D-ribose 1-diphosphate (R01870, EC 2.4.2.10). Catalysed by orotate phosphoribosyltransferase: AMC99_00563.
(6) Orotidine 5'-phosphate => UMP. Orotidine 5'-phosphate <=> UMP + CO2 (R00965, EC 4.1.1.23). Catalysed by orotidine-5'-phosphate decarboxylase: AMC99_01439.

Ubiquinone biosynthesis, prokaryotes, chorismate (+ polyprenyl-PP) => ubiquinol (module M00117, partly present)
(1) Chorismate <=> 4-Hydroxybenzoate. Reaction R01302. No gene is listed for this step.
(2) 4-Hydroxybenzoate + all-trans-Polyprenyl diphosphate => 4-Hydroxy-3-polyprenylbenzoate. all-trans-Polyprenyl diphosphate + 4-Hydroxybenzoate <=> 4-Hydroxy-3-polyprenylbenzoate + Diphosphate (R05000, EC 2.5.1.39). Catalysed by 4-hydroxybenzoate polyprenyltransferase: AMC99_00604.
(3) 4-Hydroxy-3-polyprenylbenzoate => 2-Polyprenylphenol. Reaction R04985. No gene is listed for this step.
(4) 2-Polyprenylphenol => 2-Polyprenyl-6-hydroxyphenol. Reaction R08768. No gene is listed for this step.
(5) 2-Polyprenyl-6-hydroxyphenol => 2-Polyprenyl-6-methoxyphenol. 2-Polyprenyl-6-hydroxyphenol + S-Adenosyl-L-methionine <=> 2-Polyprenyl-6-methoxyphenol + S-Adenosyl-L-homocysteine (R08769, EC 2.1.1.222). Catalysed by 2-polyprenyl-6-hydroxyphenyl methylase / 3-demethylubiquinone-9 3-methyltransferase: AMC99_00009.
(6) 2-Polyprenyl-6-methoxyphenol => 2-Methoxy-6-all-trans-polyprenyl-1,4-benzoquinol. 2-Polyprenyl-6-methoxyphenol + Oxygen <=> 2-Methoxy-6-all-trans-polyprenyl-1,4-benzoquinol + H2O (R12658, EC 1.14.13.-). Catalysed by 2-octaprenyl-6-methoxyphenol hydroxylase: AMC99_00819.
(7) 2-Methoxy-6-all-trans-polyprenyl-1,4-benzoquinol => 5-Methoxy-2-methyl-3-(all-trans-polyprenyl)benzene-1,4-diol. S-Adenosyl-L-methionine + 2-Methoxy-6-all-trans-polyprenyl-1,4-benzoquinol <=> S-Adenosyl-L-homocysteine + 5-Methoxy-2-methyl-3-(all-trans-polyprenyl)benzene-1,4-diol (R09737, EC 2.1.1.201). Catalysed by demethylmenaquinone methyltransferase / 2-methoxy-6-polyprenyl-1,4-benzoquinol methylase: AMC99_00241.
(8) 5-Methoxy-2-methyl-3-(all-trans-polyprenyl)benzene-1,4-diol => 3-Demethylubiquinol. 5-Methoxy-2-methyl-3-(all-trans-polyprenyl)benzene-1,4-diol + Reduced acceptor + Oxygen <=> 3-Demethylubiquinol + Acceptor + H2O (R12067, EC 1.14.99.60). Catalysed by 3-demethoxyubiquinol 3-hydroxylase: AMC99_02594.
(9) 3-Demethylubiquinol => Ubiquinol. S-Adenosyl-L-methionine + 3-Demethylubiquinol <=> S-Adenosyl-L-homocysteine + Ubiquinol (R12657, EC 2.1.1.64). Catalysed by 2-polyprenyl-6-hydroxyphenyl methylase / 3-demethylubiquinone-9 3-methyltransferase: AMC99_00009.

Siroheme biosynthesis, glutamyl-tRNA => siroheme (module M00846, partly present)
(1) L-Glutamyl-tRNA(Glu) => (S)-4-Amino-5-oxopentanoate. Reaction R04109. No gene is listed for this step.
(2) (S)-4-Amino-5-oxopentanoate => 5-Aminolevulinate. Reaction R02272. No gene is listed for this step.
(3) 5-Aminolevulinate => Porphobilinogen. Reaction R00036 (AMC99_02570), as in step 4 of module M00121.
(4) Porphobilinogen => Hydroxymethylbilane. Reaction R00084 (AMC99_00816), as in step 5 of module M00121.
(5) Hydroxymethylbilane => Uroporphyrinogen III. Reaction R03165 (AMC99_00817), as in step 6 of module M00121.
(6) Uroporphyrinogen III => Precorrin 2. 2 S-Adenosyl-L-methionine + Uroporphyrinogen III <=> 2 S-Adenosyl-L-homocysteine + Precorrin 2 (R03194, EC 2.1.1.107). Catalysed by uroporphyrin-III C-methyltransferase / precorrin-2 dehydrogenase / sirohydrochlorin ferrochelatase: AMC99_01800; uroporphyrin-III C-methyltransferase: AMC99_01841.
(7) Precorrin 2 => Sirohydrochlorin. Precorrin 2 + NAD+ <=> Sirohydrochlorin + NADH + H+ (R03947, EC 1.3.1.76). Catalysed by uroporphyrin-III C-methyltransferase / precorrin-2 dehydrogenase / sirohydrochlorin ferrochelatase: AMC99_01800.
(8) Sirohydrochlorin => Siroheme. Siroheme + 2 H+ <=> Fe2+ + Sirohydrochlorin (R02864, EC 4.99.1.4). Catalysed by uroporphyrin-III C-methyltransferase / precorrin-2 dehydrogenase / sirohydrochlorin ferrochelatase: AMC99_01800.

NAD biosynthesis, tryptophan => quinolinate => NAD (module M00912, partly present)
(1) L-Tryptophan => L-Formylkynurenine. L-Tryptophan + Oxygen <=> L-Formylkynurenine (R00678, EC 1.13.11.11, 1.13.11.52). Catalysed by tryptophan 2,3-dioxygenase: AMC99_02748; indoleamine 2,3-dioxygenase: AMC99_01154.
(2) L-Formylkynurenine => L-Kynurenine. L-Formylkynurenine + H2O <=> Formate + L-Kynurenine (R01959, EC 3.5.1.9). Catalysed by arylformamidase: AMC99_02749.
(3) L-Kynurenine => 3-Hydroxy-L-kynurenine. Reaction R01960. No gene is listed for this step.
(4) 3-Hydroxy-L-kynurenine => 3-Hydroxyanthranilate. 3-Hydroxy-L-kynurenine + H2O <=> 3-Hydroxyanthranilate + L-Alanine (R02668, EC 3.7.1.3). Catalysed by kynureninase: AMC99_02750.
(5) 3-Hydroxyanthranilate => 2-Amino-3-carboxymuconate semialdehyde. Reaction R02665. No gene is listed for this step.
(6) 2-Amino-3-carboxymuconate semialdehyde => Quinolinate. Quinolinate + H2O <=> 2-Amino-3-carboxymuconate semialdehyde (R04293). Non-enzymatic.
(7) Quinolinate => Nicotinate D-ribonucleotide. Reaction R03348 (AMC99_02474), as in step 3 of module M00115.
(8) Nicotinate D-ribonucleotide => Deamino-NAD+. Reaction R03005 (AMC99_02588), as in step 4 of module M00115.
(9) Deamino-NAD+ => NAD+. Reaction R00257 (AMC99_01593), as in step 5 of module M00115.

Thiamine biosynthesis, prokaryotes, AIR (+ DXP/tyrosine) => TMP/TPP (module M00127, partly present)
(1) Sulfur-carrier protein => Adenylyl-[sulfur-carrier protein]. Reaction R07459. No gene is listed for this step.
(2) Adenylyl-[sulfur-carrier protein] => Thiocarboxy-[sulfur-carrier protein]. Reaction R07461. No gene is listed for this step.
(3) New starting compound: L-Tyrosine => Iminoglycine. Reaction R10246. No gene is listed for this step.
(4) 1-Deoxy-D-xylulose 5-phosphate + Iminoglycine + Thiocarboxy-[sulfur-carrier protein] => 2-[(2R,5Z)-2-Carboxy-4-methylthiazol-5(2H)-ylidene]ethyl phosphate. 1-Deoxy-D-xylulose 5-phosphate + Iminoglycine + Thiocarboxy-[sulfur-carrier protein] <=> 2-[(2R,5Z)-2-Carboxy-4-methylthiazol-5(2H)-ylidene]ethyl phosphate + Sulfur-carrier protein + 2 H2O (R10247, EC 2.8.1.10). Catalysed by thiazole synthase: AMC99_02508.
(5) 2-[(2R,5Z)-2-Carboxy-4-methylthiazol-5(2H)-ylidene]ethyl phosphate => 2-(2-Carboxy-4-methylthiazol-5-yl)ethyl phosphate. Reaction R09977. No gene is listed for this step.
(6) New starting compound: Aminoimidazole ribotide => 4-Amino-2-methyl-5-(phosphooxymethyl)pyrimidine. Aminoimidazole ribotide + S-Adenosyl-L-methionine <=> 4-Amino-2-methyl-5-(phosphooxymethyl)pyrimidine + 5'-Deoxyadenosine + L-Methionine + Formate + CO (R03472, EC 4.1.99.17). Catalysed by phosphomethylpyrimidine synthase: AMC99_00394.
(7) 4-Amino-2-methyl-5-(phosphooxymethyl)pyrimidine => 4-Amino-5-hydroxymethyl-2-methylpyrimidine diphosphate. ATP + 4-Amino-2-methyl-5-(phosphooxymethyl)pyrimidine <=> ADP + 4-Amino-5-hydroxymethyl-2-methylpyrimidine diphosphate (R04509, EC 2.7.4.7). Catalysed by hydroxymethylpyrimidine/phosphomethylpyrimidine kinase: AMC99_00302.
(8) 4-Amino-5-hydroxymethyl-2-methylpyrimidine diphosphate + 2-(2-Carboxy-4-methylthiazol-5-yl)ethyl phosphate => Thiamin monophosphate. 4-Amino-5-hydroxymethyl-2-methylpyrimidine diphosphate + 2-(2-Carboxy-4-methylthiazol-5-yl)ethyl phosphate <=> Thiamin monophosphate + Diphosphate + CO2 (R10712, EC 2.5.1.3). Catalysed by thiamine-phosphate pyrophosphorylase: AMC99_00989, AMC99_02332.
(9) Thiamin monophosphate => Thiamin diphosphate. ATP + Thiamin monophosphate <=> ADP + Thiamin diphosphate (R00617, EC 2.7.4.16). Catalysed by thiamine-monophosphate kinase: AMC99_00534.

Pyridoxal phosphate biosynthesis, erythrose-4P => pyridoxal-P (module M00124, partly present)
(1) D-Erythrose 4-phosphate <=> 4-Phospho-D-erythronate. Reaction R01825. No gene is listed for this step.
(2) 4-Phospho-D-erythronate <=> 2-Oxo-3-hydroxy-4-phosphobutanoate. Reaction R04210. No gene is listed for this step.
(3) 2-Oxo-3-hydroxy-4-phosphobutanoate <=> O-Phospho-4-hydroxy-L-threonine. O-Phospho-4-hydroxy-L-threonine + 2-Oxoglutarate <=> 2-Oxo-3-hydroxy-4-phosphobutanoate + L-Glutamate (R05085, EC 2.6.1.52). Catalysed by phosphoserine aminotransferase: AMC99_01811.
(4) O-Phospho-4-hydroxy-L-threonine => 2-Amino-3-oxo-4-phosphonooxybutyrate. O-Phospho-4-hydroxy-L-threonine + NAD+ <=> 2-Amino-3-oxo-4-phosphonooxybutyrate + NADH + H+ (R05681, EC 1.1.1.262). Catalysed by 4-hydroxythreonine-4-phosphate dehydrogenase: AMC99_00861.
(5) 2-Amino-3-oxo-4-phosphonooxybutyrate => 3-Amino-2-oxopropyl phosphate. 2-Amino-3-oxo-4-phosphonooxybutyrate <=> 3-Amino-2-oxopropyl phosphate + CO2 (R07406, EC 1.1.1.262). Catalysed by 4-hydroxythreonine-4-phosphate dehydrogenase: AMC99_00861.
(6) 3-Amino-2-oxopropyl phosphate => Pyridoxine phosphate. 3-Amino-2-oxopropyl phosphate + 1-Deoxy-D-xylulose 5-phosphate <=> Pyridoxine phosphate + Orthophosphate + 2 H2O (R05838, EC 2.6.99.2). Catalysed by pyridoxine 5-phosphate synthase: AMC99_00562.
(7) Pyridoxine phosphate => Pyridoxal phosphate. Pyridoxine phosphate + Oxygen <=> Hydrogen peroxide + Pyridoxal phosphate (R00278, EC 1.4.3.5). Catalysed by pyridoxamine 5'-phosphate oxidase: AMC99_00141, AMC99_00630, AMC99_02622.

C1-unit interconversion, prokaryotes (module M00140, partly present)
(1) Tetrahydrofolate => 5,10-Methylenetetrahydrofolate. 5,10-Methylenetetrahydrofolate + Glycine + H2O <=> Tetrahydrofolate + L-Serine (R00945, EC 2.1.2.1). Catalysed by glycine hydroxymethyltransferase: AMC99_01073.
(2) 5,10-Methylenetetrahydrofolate <=> 5,10-Methenyltetrahydrofolate. 5,10-Methylenetetrahydrofolate + NADP+ <=> 5,10-Methenyltetrahydrofolate + NADPH (R01220, EC 1.5.1.5). Catalysed by methylenetetrahydrofolate dehydrogenase (NADP+) / methenyltetrahydrofolate cyclohydrolase: AMC99_02275.
(3) 5,10-Methenyltetrahydrofolate <=> 10-Formyltetrahydrofolate. 5,10-Methenyltetrahydrofolate + H2O <=> 10-Formyltetrahydrofolate + H+ (R01655, EC 3.5.4.9). Catalysed by methylenetetrahydrofolate dehydrogenase (NADP+) / methenyltetrahydrofolate cyclohydrolase: AMC99_02275.
(4) 10-Formyltetrahydrofolate => Tetrahydrofolate. Reaction R00943. No gene is listed for this step.

Pantothenate biosynthesis, valine/L-aspartate => pantothenate (module M00119, partly present)
(1) L-Valine <=> 3-Methyl-2-oxobutanoic acid. L-Valine + 2-Oxoglutarate <=> 3-Methyl-2-oxobutanoic acid + L-Glutamate (R01214, EC 2.6.1.42). Catalysed by branched-chain amino acid aminotransferase: AMC99_01590.
(2) 3-Methyl-2-oxobutanoic acid => 2-Dehydropantoate. 5,10-Methylenetetrahydrofolate + 3-Methyl-2-oxobutanoic acid + H2O <=> Tetrahydrofolate + 2-Dehydropantoate (R01226, EC 2.1.2.11). Catalysed by 3-methyl-2-oxobutanoate hydroxymethyltransferase: AMC99_01010.
(3) 2-Dehydropantoate => (R)-Pantoate. Reaction R02472. No gene is listed for this step.
(4) New starting compound: L-Aspartate => beta-Alanine. Reaction R00489. No gene is listed for this step.
(5) (R)-Pantoate + beta-Alanine => Pantothenate. ATP + (R)-Pantoate + beta-Alanine <=> AMP + Diphosphate + Pantothenate (R02473, EC 6.3.2.1). Catalysed by pantoate--beta-alanine ligase: AMC99_02672.

Biotin biosynthesis, pimeloyl-ACP/CoA => biotin (module M00123, partly present)
(1) Pimeloyl-[acyl-carrier protein] => 8-Amino-7-oxononanoate. Pimeloyl-[acyl-carrier protein] + L-Alanine <=> 8-Amino-7-oxononanoate + Acyl-carrier protein + CO2 (R10124, EC 2.3.1.47). Catalysed by 8-amino-7-oxononanoate synthase: AMC99_02734.
(2) New starting compound: Pimeloyl-CoA => 8-Amino-7-oxononanoate. Pimeloyl-CoA + L-Alanine <=> 8-Amino-7-oxononanoate + CoA + CO2 (R03210, EC 2.3.1.47). Catalysed by 8-amino-7-oxononanoate synthase: AMC99_02734.
(3) 8-Amino-7-oxononanoate => 7,8-Diaminononanoate. Reaction R03231. No gene is listed for this step.
(4) 7,8-Diaminononanoate => Dethiobiotin. Reaction R03182. No gene is listed for this step.
(5) Dethiobiotin => Biotin. Dethiobiotin + Sulfur donor + 2 S-Adenosyl-L-methionine + 2 e- + 2 H+ <=> Biotin + 2 L-Methionine + 2 5'-Deoxyadenosine (R01078, EC 2.8.1.6). Catalysed by biotin synthase: AMC99_00924.

Further reactions
* 1,4-Dihydroxy-2-naphthoyl-CoA => 1,4-Dihydroxy-2-naphthoate. 1,4-Dihydroxy-2-naphthoyl-CoA + H2O <=> 1,4-Dihydroxy-2-naphthoate + CoA (R07262, EC 3.1.2.28). Catalysed by 1,4-dihydroxy-2-naphthoyl-CoA hydrolase: AMC99_00386.
* Hydrogenobyrinate a,c diamide => Cob(II)yrinate a,c diamide. Hydrogenobyrinate a,c diamide + Cobalt ion + ATP + H2O <=> Cob(II)yrinate a,c diamide + Orthophosphate + ADP + H+ (R05227, EC 6.6.1.2). Catalysed by cobaltochelatase CobS: AMC99_00550; cobaltochelatase CobT: AMC99_01648.
* Demethylmenaquinol => Menaquinol. Demethylmenaquinol + S-Adenosyl-L-methionine <=> Menaquinol + S-Adenosyl-L-homocysteine (R09736, EC 2.1.1.163). Catalysed by demethylmenaquinone methyltransferase / 2-methoxy-6-polyprenyl-1,4-benzoquinol methylase: AMC99_00241.
* Cob(II)yrinate a,c diamide => Adenosyl cobyrinate a,c diamide. 2 ATP + 2 Cob(II)yrinate a,c diamide + [Reduced NADPH---hemoprotein reductase] <=> 2 Triphosphate + 2 Adenosyl cobyrinate a,c diamide + [Oxidized NADPH---hemoprotein reductase] (R12184, EC 2.5.1.17). Catalysed by cob(I)alamin adenosyltransferase: AMC99_02754.
* Coproporphyrin III => Fe-coproporphyrin III. Fe-coproporphyrin III + 2 H+ <=> Coproporphyrin III + Fe2+ (R11329, EC 4.99.1.9). Catalysed by protoporphyrin/coproporphyrin ferrochelatase: AMC99_02235.
* D-Fructose 6-phosphate => D-Mannose 6-phosphate. D-Mannose 6-phosphate <=> D-Fructose 6-phosphate (R00772, EC 5.3.1.8). Catalysed by mannose-6-phosphate isomerase: AMC99_02171.
* Glycine => 5-Aminolevulinate. Succinyl-CoA + Glycine <=> 5-Aminolevulinate + CoA + CO2 (R00830, EC 2.3.1.37). Catalysed by 5-aminolevulinate synthase: AMC99_00899.
* D-Glucose 1-phosphate => UDP-glucose. UTP + D-Glucose 1-phosphate <=> Diphosphate + UDP-glucose (R00289, EC 2.7.7.9). Catalysed by UTP--glucose-1-phosphate uridylyltransferase: AMC99_02397.
* UDP-glucose => UDP-glucuronate. UDP-glucose + H2O + 2 NAD+ <=> UDP-glucuronate + 2 NADH + 2 H+ (R00286, EC 1.1.1.22). Catalysed by UDPglucose 6-dehydrogenase: AMC99_01986.
* Thiamin monophosphate => Thiamine. Thiamin monophosphate + H2O <=> Thiamine + Orthophosphate (R02135, EC 3.1.3.1). Catalysed by alkaline phosphatase: AMC99_02348.
* Chorismate => 4-Amino-4-deoxychorismate. Chorismate + L-Glutamine <=> 4-Amino-4-deoxychorismate + L-Glutamate (R01716, EC 2.6.1.85). Catalysed by para-aminobenzoate synthetase / 4-amino-4-deoxychorismate lyase: AMC99_02343.
* 4-Amino-4-deoxychorismate => 4-Aminobenzoate. 4-Amino-4-deoxychorismate <=> 4-Aminobenzoate + Pyruvate (R05553, EC 4.1.3.38). Catalysed by para-aminobenzoate synthetase / 4-amino-4-deoxychorismate lyase: AMC99_02343.
* Heme => Heme O. Heme + H2O + trans,trans-Farnesyl diphosphate <=> Heme O + Diphosphate (R07411, EC 2.5.1.141). Catalysed by heme o synthase: AMC99_00567.
* Heme O => Heme A. Heme O + H2O + 2 Acceptor <=> Heme A + 2 Reduced acceptor (R07412, EC 1.17.99.9). Catalysed by heme a synthase: AMC99_02510.
* GTP => 7,8-Dihydroneopterin 3'-triphosphate. GTP + H2O <=> 7,8-Dihydroneopterin 3'-triphosphate + Formate (R00424, EC 3.5.4.16). Catalysed by GTP cyclohydrolase IA: AMC99_00943.
* 4-Methyl-5-(2-phosphooxyethyl)thiazole + 4-Amino-5-hydroxymethyl-2-methylpyrimidine diphosphate => Thiamin monophosphate. 4-Amino-5-hydroxymethyl-2-methylpyrimidine diphosphate + 4-Methyl-5-(2-phosphooxyethyl)thiazole <=> Diphosphate + Thiamin monophosphate (R03223, EC 2.5.1.3). Catalysed by thiamine-phosphate pyrophosphorylase: AMC99_00989, AMC99_02332.
* NAD+ => NADP+. ATP + NAD+ <=> ADP + NADP+ (R00104, EC 2.7.1.23). Catalysed by NAD+ kinase: AMC99_00962.
* Dihydrofolate <=> Folate. Dihydrofolate + NAD+ <=> Folate + NADH + H+ (R02235, EC 1.5.1.3). Catalysed by dihydrofolate reductase: AMC99_02649.
* Folate => Tetrahydrofolate. Tetrahydrofolate + 2 NAD+ <=> Folate + 2 NADH + 2 H+ (R00937, EC 1.5.1.3). Catalysed by dihydrofolate reductase: AMC99_02649.
* Tetrahydrofolate <=> THF-L-glutamate. ATP + Tetrahydrofolate + L-Glutamate <=> ADP + Orthophosphate + THF-L-glutamate (R00942, EC 6.3.2.17). Catalysed by dihydrofolate synthase / folylpolyglutamate synthase: AMC99_01445.
* Folate => Tetrahydrofolate. Tetrahydrofolate + 2 NADP+ <=> Folate + 2 NADPH + 2 H+ (R00940, EC 1.5.1.3). Catalysed by dihydrofolate reductase: AMC99_02649.
* Dihydrofolate <=> Folate. Dihydrofolate + NADP+ <=> Folate + NADPH + H+ (R02236, EC 1.5.1.3). Catalysed by dihydrofolate reductase: AMC99_02649.
* UDP-glucuronate <=> UDP-D-galacturonate (R01385, EC 5.1.3.6). Catalysed by UDP-glucuronate 4-epimerase: AMC99_02596.
* 4-Amino-5-hydroxymethyl-2-methylpyrimidine => 4-Amino-2-methyl-5-(phosphooxymethyl)pyrimidine. ATP + 4-Amino-5-hydroxymethyl-2-methylpyrimidine <=> ADP + 4-Amino-2-methyl-5-(phosphooxymethyl)pyrimidine (R03471, EC 2.7.1.49). Catalysed by hydroxymethylpyrimidine/phosphomethylpyrimidine kinase: AMC99_00302.
* Enzyme N6-(dihydrolipoyl)lysine <=> Enzyme N6-(lipoyl)lysine. Enzyme N6-(dihydrolipoyl)lysine + NAD+ <=> Enzyme N6-(lipoyl)lysine + NADH + H+ (R07618, EC 1.8.1.4). Catalysed by dihydrolipoyl dehydrogenase: AMC99_01173, AMC99_01509.
* L-Methionine => S-Adenosyl-L-methionine. Orthophosphate + Diphosphate + S-Adenosyl-L-methionine <=> ATP + L-Methionine + H2O (R00177, EC 2.5.1.6). Catalysed by S-adenosylmethionine synthetase: AMC99_02779.
* Cob(I)alamin => Cobamide coenzyme. ATP + Cob(I)alamin <=> Triphosphate + Cobamide coenzyme (R01492, EC 2.5.1.17). Catalysed by cob(I)alamin adenosyltransferase: AMC99_02754.
* 3-(4-Hydroxyphenyl)pyruvate => Homogentisate. 3-(4-Hydroxyphenyl)pyruvate + Oxygen <=> Homogentisate + CO2 (R02521, EC 1.13.11.27). Catalysed by 4-hydroxyphenylpyruvate dioxygenase: AMC99_02173.
* L-Cysteine => [Enzyme]-S-sulfanylcysteine. [Enzyme]-cysteine + L-Cysteine <=> [Enzyme]-S-sulfanylcysteine + L-Alanine (R07460, EC 2.8.1.7). Catalysed by cysteine desulfurase: AMC99_01769, AMC99_01770.
* Octanoic acid => [Lipoyl-carrier protein E2]-N6-octanoyl-L-lysine. ATP + Octanoic acid + Lipoyl-carrier protein E2 <=> [Lipoyl-carrier protein E2]-N6-octanoyl-L-lysine + AMP + Diphosphate (R12429, EC 6.3.1.20). Catalysed by lipoate---protein ligase: AMC99_00783.
* 7,8-Dihydrobiopterin => Tetrahydrobiopterin. Tetrahydrobiopterin + NADP+ <=> 7,8-Dihydrobiopterin + NADPH + H+ (R11765, EC 1.5.1.3). Catalysed by dihydrofolate reductase: AMC99_02649.
* THF-polyglutamate <=> THF-polyglutamate. ATP + THF-polyglutamate(n) + L-Glutamate <=> ADP + Orthophosphate + THF-polyglutamate(n+1) (R04241, EC 6.3.2.17). Catalysed by dihydrofolate synthase / folylpolyglutamate synthase: AMC99_01445.

Modules complete in this genome
* Tetrahydrofolate biosynthesis, GTP => THF (M00126)
* Adenine ribonucleotide biosynthesis, IMP => ADP,ATP (M00049)
* Pyrimidine ribonucleotide biosynthesis, UMP => UDP/UTP,CDP/CTP (M00052)
* NAD biosynthesis, aspartate => quinolinate => NAD (M00115)
* Glutathione biosynthesis, glutamate => glutathione (M00118)
* Coenzyme A biosynthesis, pantothenate => CoA (M00120)
* Lipoic acid biosynthesis, plants and bacteria, octanoyl-ACP => dihydrolipoyl-E2/H (M00881)
* Molybdenum cofactor biosynthesis, GTP => molybdenum cofactor (M00880)
